Path2Models BMID000000142493: Lysine biosynthesis
Organism: Cardinium endosymbiont cEper1 of Encarsia pergandiella
3 reactions and 3 genes.
The model assigns no subsystems; reactions are grouped by the KEGG pathway of their KEGG reaction, so a group may be only a fragment of its pathway. Arrows are two-way because the pipeline did not curate directions.

1. UDP-N-acetylmuramoyl-L-alanyl-D-glutamyl-meso-2,6-diaminoheptanedioate:D-alanyl-D-alanine ligase(ADP-forming), EC 6.3.2.10, 6.3.2.15
   H(+) + UDP-N-acetylmuramoyl-L-alanyl-D-glutamyl-6-carboxy-L-lysyl-D-alanyl-D-alanine + ADP + phosphate <=> UDP-N-acetylmuramoyl-L-alanyl-D-gamma-glutamyl-meso-2,6-diaminoheptanedioate(4-) + ATP + D-alanyl-D-alanine  (intracellular)
   Genes: CAHE_0786

2. UDP-N-acetylmuramoyl-L-alanyl-D-glutamate:(L)-meso-2,6-diaminoheptanedioate gamma-ligase (ADP-forming), EC 6.3.2.13
   H(+) + UDP-N-acetylmuramoyl-L-alanyl-D-gamma-glutamyl-meso-2,6-diaminoheptanedioate(4-) + ADP + phosphate <=> ATP + meso-2,6-diaminopimelic acid dizwitterion + UDP-N-acetylmuramoyl-L-alanyl-D-glutamate(4-)  (intracellular)
   Genes: CAHE_0351

3. LL-2,6-Diaminoheptanedioate 2-epimerase, EC 5.1.1.7
   (2S,6S)-2,6-diaminopimelic acid dizwitterion <=> meso-2,6-diaminopimelic acid dizwitterion  (intracellular)
   Genes: CAHE_0116

Genes: CAHE_0786, CAHE_0116, CAHE_0351